AGORA2 Escherichia coli MP021552 7: Glutathione metabolism
Organism: Escherichia coli MP021552 7
12 reactions and 24 genes.

reaction | equation | compartment | EC | gene rule | PMID
Alanyl Aminopeptidase (Cys-Gly) | L-cysteinylglycine + Water => L-cysteine + Glycine | cytosol | 3.4.11.1, 3.4.11.2, 3.4.11.23, 3.4.13.-, 3.4.13.18 | (ECMP0215527_RS04030 or WP_001018194.1) or ECMP0215527_RS27270 or (ECMP0215527_RS16840 or ECMP0215527_RS16845) or ECMP0215527_RS08570 or ECMP0215527_RS04385 or ECMP0215527_RS07955 or (WP_000133582.1 or ECMP0215527_RS17535) or (ECMP0215527_RS27780 or ECMP0215527_RS07955) | -
Gamma-Glutamylcysteine Synthetase | ATP + L-cysteine + L-glutamate => ADP + gamma-L-Glutamyl-L-cysteine + proton + hydrogenphosphate | cytosol | 6.3.2.2 | ECMP0215527_RS18265 or WP_001678174.1 or WP_000611802.1 | -
Glutathione Synthetase | ATP + gamma-L-Glutamyl-L-cysteine + Glycine => ADP + Reduced glutathione + proton + hydrogenphosphate | cytosol | 6.3.2.3 | ECMP0215527_RS19720 | -
Glutathione: 15-HPETE oxidoreductase | 15(S)-HPETE(1-) + 2 Reduced glutathione <=> Oxidized glutathione + Water + (15S)-15-Hydroxy-5,8,11-cis-13-trans-eicosatetraenoate | cytosol | - | ECMP0215527_RS13205 or WP_001373751.1 | -
glutathione disulfide reductase | 2 Reduced glutathione + Nicotinamide adenine dinucleotide phosphate <=> Oxidized glutathione + proton + Nicotinamide adenine dinucleotide phosphate - reduced | cytosol | 1.8.1.7 | ECMP0215527_RS23050 or WP_000160808.1 | -
Glutathione Peroxidase | 2 Reduced glutathione + Hydrogen peroxide => Oxidized glutathione + 2 Water | cytosol | 1.11.1.9 | (ECMP0215527_RS13205 or WP_001373751.1) or (ECMP0215527_RS13205 or WP_001373751.1) | -
Glutathione:poly(4-glutamyl-cysteinyl)glycine 4-glutamylcysteinyltransferase | (gamma-Glutamylcysteine)n-glycine + Reduced glutathione <=> [Glu(-Cys)]n+1-Gly + Glycine | cytosol | - | WP_000595111.1 | -
5-Oxoproline Amidohydrolase (ATP-Hydrolysing) (Ir) | 5-oxoprolinate + ATP + 2 Water => ADP + L-glutamate + proton + hydrogenphosphate | cytosol | 3.5.2.9 | ECMP0215527_RS19665 or WP_000105566.1 | -
(5-Glutamyl)-peptide:amino-acid 5-glutamyltransferase | L-3-Cyanoalanine + L-glutamate + proton <=> gamma-Glutamyl-beta-cyanoalanine + Water | cytosol | 2.3.2.2 | ECMP0215527_RS22625 | -
(5-Glutamyl)-peptide:amino-acid 5-glutamyltransferase | L-3-Cyanoalanine + L-glutamate + 2 proton => gamma-Glutamyl-3-aminopropiononitrile + Carbon dioxide + Water | cytosol | 2.3.2.2 | ECMP0215527_RS22625 | -
Gamma-glutamyltransferase | L-cysteinylglycine + L-glutamate => Reduced glutathione + Water | cytosol | 2.3.2.2 | ECMP0215527_RS22625 | -
trypanothione:hydroperoxide oxidoreductase | N1,N8-Bis(glutathionyl)spermidine + Hydroperoxide <=> Water + ROH + Trypanothione disulfide | cytosol | - | WP_001068682.1 | -

Genes: ECMP0215527_RS22625, ECMP0215527_RS04030, WP_001018194.1, ECMP0215527_RS27270, ECMP0215527_RS16840, ECMP0215527_RS16845, ECMP0215527_RS08570, ECMP0215527_RS04385, ECMP0215527_RS07955, WP_000133582.1, ECMP0215527_RS17535, ECMP0215527_RS27780, ECMP0215527_RS18265, WP_001678174.1, WP_000611802.1, ECMP0215527_RS13205, WP_001373751.1, ECMP0215527_RS23050, WP_000160808.1, ECMP0215527_RS19720, ECMP0215527_RS19665, WP_000105566.1, WP_000595111.1, WP_001068682.1